One subsystem of Gut microbiome atlas model msp_0422, a genome-scale metabolic model of Romboutsia timonensis (metagenomic species pangenome msp_0422): 5 reactions.
The model file names no subsystems; reactions are grouped by the subsystem or pathway that their identifiers have in BiGG, VMH, KEGG or MetaCyc, so a group may be only a fragment of its pathway.

- H2O + Taurocholate ⇌ Taurine + Cholate in the cytosol. Taurocholate amidohydrolase (EC 3.5.1.24), no gene assigned.
- H2O + Taurochenodeoxycholate ⇌ Taurine + Chenodiol in the cytosol. chenodeoxycholoyltaurine amidohydrolase (EC 3.5.1.24, 3.5.1.74), no gene assigned.
- H2O + Glycochenodeoxycholate ⇌ Glycine + Chenodiol in the cytosol. Glycochenodeoxycholate amidohydrolase (EC 3.5.1.24), no gene assigned.
- H2O + Glycocholate ⇌ Glycine + Cholate in the cytosol. Glycocholate amidohydrolase (EC 3.5.1.24), no gene assigned.
- NADPH + O2 + H+ + 3alpha,7alpha-Dihydroxy-5beta-cholestan-26-al ⇌ H2O + NADP + 3alpha,7alpha-Dihydroxy-5beta-cholestanate in the cytosol. 3alpha,7alpha-dihydroxy-5beta-cholestanate,NADPH:oxygenoxidoreductase (26-hydroxylating) (EC 1.14.13.15), no gene assigned.

Subsystem: Primary bile acid biosynthesis